Ubiquinone and other terpenoid-quinone biosynthesis in Lactobacillus paragasseri K7
Subsystem of Lactobacillus gasseri K7 (Tjmoutinho/Lactobacillus), a genome-scale metabolic model of Lactobacillus paragasseri K7. It holds 6 reactions.
The model file names no subsystems; reactions are grouped by the subsystem or pathway that their identifiers have in BiGG, VMH, KEGG or MetaCyc, so a group may be only a fragment of its pathway.

1. rxn03397_c, EC 2.1.1.201
   S-Adenosyl-L-methionine + 2-Octaprenyl-6-methoxy-1,4-benzoquinone => S-Adenosyl-homocysteine + H+ + 2-Octaprenyl-3-methyl-6-methoxy-1,4-benzoquinone  (cytosol)

2. 2-Octaprenyl-3-methyl-6-methoxy-1,4-benzoquinone ,NADPH2:oxygen oxidoreductase, EC 1.14.13.-
   NADPH + O2 + H+ + 2-Octaprenyl-3-methyl-6-methoxy-1,4-benzoquinone => H2O + NADP + 2-Octaprenyl-3-methyl-5-hydroxy-6-methoxy-1,4-benzoquinone  (cytosol)

3. 3-demethylubiquinone-9 3-o-methyltransferase, EC 2.1.1.64
   S-Adenosyl-L-methionine + 2-Octaprenyl-3-methyl-5-hydroxy-6-methoxy-1,4-benzoquinone => S-Adenosyl-homocysteine + H+ + Ubiquinone-8  (cytosol)

4. all-trans-octaprenyl-diphosphate:4-hydroxybenzoate 3-octaprenyltransferase, EC 2.5.1.-, 2.5.1.39
   4-Hydroxybenzoate + Farnesylfarnesylgeraniol => PPi + H+ + 3-Octaprenyl-4-hydroxybenzoate  (cytosol)

5. 3-octaprenyl-4-hydroxybenzoate carboxy-lyase, EC 4.1.1.-
   H+ + 3-Octaprenyl-4-hydroxybenzoate => CO2 + 2-Octaprenylphenol  (cytosol)

6. S-adenosyl-L-methionine:3-(all-trans-octaprenyl)benzene-1,2-diol 2-O-methyltransferase, EC 2.1.1.222
   S-Adenosyl-L-methionine + 2-Octaprenyl-6-hydroxyphenol => S-Adenosyl-homocysteine + H+ + 2-Octaprenyl-6-methoxyphenol  (cytosol)